One subsystem of AGORA2 Ruminococcus bicirculans ERR2230101, a genome-scale metabolic model of Ruminococcus bicirculans ERR2230101, version 2.01: 5 reactions and 4 genes.

reaction | equation | compartment | EC | gene rule | PMID
N-acetylglutamate synthase | Acetyl-CoA + L-glutamate → N-acetyl-L-glutamate(2-) + CoA + H+ | cytosol | 2.3.1.1 | ERR2230101.contigs.RAST.CDS.228 | -
N-acetyl-g-glutamyl-phosphate reductase | 2-acetamido-5-oxopentanoate + NADP+ + phosphate ⇌ N-acetyl-L-gamma-glutamyl phosphate(3-) + H+ + NADPH | cytosol | 1.2.1.38 | ERR2230101.contigs.RAST.CDS.227 | -
L-Glutamate 5-Semialdehyde Dehydratase (Spontaneous) | L-Glutamate 5-semialdehyde → 1-Pyrroline-5-carboxylate + H2O + H+ | cytosol | - | - | -
ornithine carbamoyltransferase | Carbamoyl phosphate + Ornithine ⇌ L-citrulline + H+ + phosphate | cytosol | 2.1.3.3 | ERR2230101.contigs.RAST.CDS.231 | -
Spermidine Synthase | S-Adenosylmethioninamine + Putrescine → 5-Methylthioadenosine + H+ + Spermidine | cytosol | 2.5.1.16 | ERR2230101.contigs.RAST.CDS.1406 | -

Subsystem: Urea cycle